A KEGG organism pathway
Organism: Asterias amurensis (Northern Pacific seastar) (Eukaryotes > Animals > other Deuterostomes > Echinoderms)
Projected from a reference pathway through KEGG orthologs, so not all of it need apply to this organism.
Only part of this genome's gene assignments is listed here.

## Reaction sequence 1
Step 1: L-Tryptophan => L-Formylkynurenine. L-Tryptophan + Oxygen <=> L-Formylkynurenine (R00678, EC 1.13.11.11, 1.13.11.52). Catalysed by tryptophan 2,3-dioxygenase: 139935976; indoleamine 2,3-dioxygenase: 139943959.
Step 2: L-Formylkynurenine => L-Kynurenine. L-Formylkynurenine + H2O <=> Formate + L-Kynurenine (R01959, EC 3.5.1.9). Catalysed by arylformamidase: 139947901.
Step 3: L-Kynurenine => 3-Hydroxy-L-kynurenine. L-Kynurenine + Oxygen + NADPH + H+ <=> 3-Hydroxy-L-kynurenine + NADP+ + H2O (R01960, EC 1.14.13.9). Catalysed by kynurenine 3-monooxygenase: 139944650.
Step 4: 3-Hydroxy-L-kynurenine => 3-Hydroxyanthranilate. 3-Hydroxy-L-kynurenine + H2O <=> 3-Hydroxyanthranilate + L-Alanine (R02668, EC 3.7.1.3). Catalysed by kynureninase: 139950029.
Step 5: 3-Hydroxyanthranilate => 2-Amino-3-carboxymuconate semialdehyde. 3-Hydroxyanthranilate + Oxygen <=> 2-Amino-3-carboxymuconate semialdehyde (R02665, EC 1.13.11.6). Catalysed by 3-hydroxyanthranilate 3,4-dioxygenase: 139948148.
Step 6: 2-Amino-3-carboxymuconate semialdehyde => Quinolinate. Quinolinate + H2O <=> 2-Amino-3-carboxymuconate semialdehyde (R04293). Non-enzymatic.
Step 7: Quinolinate => Nicotinate D-ribonucleotide. Nicotinate D-ribonucleotide + Diphosphate + CO2 <=> Quinolinate + 5-Phospho-alpha-D-ribose 1-diphosphate (R03348, EC 2.4.2.19). Catalysed by nicotinate-nucleotide pyrophosphorylase (carboxylating): 139939057.
Step 8: Nicotinate D-ribonucleotide => Deamino-NAD+. ATP + Nicotinate D-ribonucleotide <=> Diphosphate + Deamino-NAD+ (R03005, EC 2.7.7.1, 2.7.7.18). Catalysed by nicotinamide mononucleotide adenylyltransferase: 139940337.
Step 9: Deamino-NAD+ => NAD+. ATP + Deamino-NAD+ + L-Glutamine + H2O <=> AMP + Diphosphate + NAD+ + L-Glutamate (R00257, EC 6.3.5.1). Catalysed by NAD+ synthase (glutamine-hydrolysing): 139940142.

## Reaction sequence 2 (genes listed for only part of it)
Step 1: 4-Hydroxybenzoate + all-trans-Polyprenyl diphosphate => 4-Hydroxy-3-polyprenylbenzoate. all-trans-Polyprenyl diphosphate + 4-Hydroxybenzoate <=> 4-Hydroxy-3-polyprenylbenzoate + Diphosphate (R05000, EC 2.5.1.39). Catalysed by 4-hydroxybenzoate polyprenyltransferase: 139936092.
Step 2: 4-Hydroxy-3-polyprenylbenzoate => 3,4-Dihydroxy-5-polyprenylbenzoate. 4-Hydroxy-3-polyprenylbenzoate + 2 Reduced [2Fe-2S] ferredoxin + Oxygen + 2 H+ <=> 3,4-Dihydroxy-5-polyprenylbenzoate + 2 Oxidized [2Fe-2S] ferredoxin + H2O (R08770, EC 1.14.15.45). Catalysed by 4-hydroxy-3-polyprenylbenzoate 5-hydroxylase / 2-methoxy-6-polyprenylphenol 4-hydroxylase: 139941732.
Step 3: 3,4-Dihydroxy-5-polyprenylbenzoate => 3-Methoxy-4-hydroxy-5-polyprenylbenzoate. 3,4-Dihydroxy-5-polyprenylbenzoate + S-Adenosyl-L-methionine <=> 3-Methoxy-4-hydroxy-5-polyprenylbenzoate + S-Adenosyl-L-homocysteine (R08771, EC 2.1.1.114). Catalysed by polyprenyldihydroxybenzoate methyltransferase / 3-demethylubiquinol 3-O-methyltransferase: 139947553.
Step 4: 3-Methoxy-4-hydroxy-5-polyprenylbenzoate => 2-Polyprenyl-6-methoxyphenol. 3-Methoxy-4-hydroxy-5-polyprenylbenzoate <=> 2-Polyprenyl-6-methoxyphenol + CO2 (R08772, EC 4.1.1.130). Catalysed by 4-hydroxy-3-methoxy-5-polyprenylbenzoate decarboxylase: 139948200.
Step 5: 2-Polyprenyl-6-methoxyphenol => 2-Methoxy-6-all-trans-polyprenyl-1,4-benzoquinol. 2-Polyprenyl-6-methoxyphenol + 2 Reduced [2Fe-2S] ferredoxin + Oxygen + 2 H+ <=> 2-Methoxy-6-all-trans-polyprenyl-1,4-benzoquinol + 2 Oxidized [2Fe-2S] ferredoxin + H2O (R13426, EC 1.14.15.46). Catalysed by 4-hydroxy-3-polyprenylbenzoate 5-hydroxylase / 2-methoxy-6-polyprenylphenol 4-hydroxylase: 139941732.
Step 6: 2-Methoxy-6-all-trans-polyprenyl-1,4-benzoquinol => 5-Methoxy-2-methyl-3-(all-trans-polyprenyl)benzene-1,4-diol. S-Adenosyl-L-methionine + 2-Methoxy-6-all-trans-polyprenyl-1,4-benzoquinol <=> S-Adenosyl-L-homocysteine + 5-Methoxy-2-methyl-3-(all-trans-polyprenyl)benzene-1,4-diol (R09737, EC 2.1.1.201). Catalysed by 2-methoxy-6-polyprenyl-1,4-benzoquinol methylase: 139938294.
Step 7: 5-Methoxy-2-methyl-3-(all-trans-polyprenyl)benzene-1,4-diol => 2-Polyprenyl-3-methyl-6-methoxy-1,4-benzoquinone. Reaction R13456.
Step 8: 2-Polyprenyl-3-methyl-6-methoxy-1,4-benzoquinone => 2-Polyprenyl-3-methyl-5-hydroxy-6-methoxy-1,4-benzoquinone. 2-Polyprenyl-3-methyl-6-methoxy-1,4-benzoquinone + NADH + Oxygen <=> 2-Polyprenyl-3-methyl-5-hydroxy-6-methoxy-1,4-benzoquinone + NAD+ + H2O (R13408, EC 1.14.13.253). Catalysed by 3-demethoxyubiquinone 3-hydroxylase (NADH): 139943702.
Step 9: 2-Polyprenyl-3-methyl-5-hydroxy-6-methoxy-1,4-benzoquinone => Ubiquinone. 2-Polyprenyl-3-methyl-5-hydroxy-6-methoxy-1,4-benzoquinone + S-Adenosyl-L-methionine <=> Ubiquinone + S-Adenosyl-L-homocysteine (R08781, EC 2.1.1.64). Catalysed by polyprenyldihydroxybenzoate methyltransferase / 3-demethylubiquinol 3-O-methyltransferase: 139947553.

## Reaction sequence 3
Step 1: IMP => N6-(1,2-Dicarboxyethyl)-AMP. GTP + IMP + L-Aspartate <=> GDP + Orthophosphate + N6-(1,2-Dicarboxyethyl)-AMP (R01135, EC 6.3.4.4). Catalysed by adenylosuccinate synthase: 139944890.
Step 2: N6-(1,2-Dicarboxyethyl)-AMP => AMP. N6-(1,2-Dicarboxyethyl)-AMP <=> Fumarate + AMP (R01083, EC 4.3.2.2). Catalysed by adenylosuccinate lyase: 139944681.
Step 3: AMP => ADP. ATP + AMP <=> 2 ADP (R00127, EC 2.7.4.3). Catalysed by adenylate kinase: 139941454; adenylate/nucleoside-diphosphate kinase: 139946827. Alternatively: Nucleoside triphosphate + AMP <=> NDP + ADP (R00333, EC 2.7.4.10). Catalysed by nucleoside-triphosphate--adenylate kinase: 139946344.
Step 4: ADP => ATP. ATP + NDP <=> ADP + Nucleoside triphosphate (R00331, EC 2.7.4.6). Catalysed by nucleoside-diphosphate kinase: 139945110; adenylate/nucleoside-diphosphate kinase: 139946827.

## Reaction sequence 4
Step 1: UMP <=> UDP. ATP + UMP <=> ADP + UDP (R00158, EC 2.7.4.14). Catalysed by UMP-CMP kinase: 139946148.
Step 2: UDP <=> UTP. ATP + UDP <=> ADP + UTP (R00156, EC 2.7.4.6). Catalysed by nucleoside-diphosphate kinase: 139945110; adenylate/nucleoside-diphosphate kinase: 139946827.
Step 3: UTP => CTP. ATP + UTP + Ammonia <=> ADP + Orthophosphate + CTP (R00571, EC 6.3.4.2). Catalysed by CTP synthase: 139947562. Alternatively: ATP + UTP + L-Glutamine + H2O <=> ADP + Orthophosphate + CTP + L-Glutamate (R00573, EC 6.3.4.2). Catalysed by CTP synthase: 139947562.
Step 4: CTP <=> CDP. ATP + CDP <=> ADP + CTP (R00570, EC 2.7.4.6). Catalysed by nucleoside-diphosphate kinase: 139945110; adenylate/nucleoside-diphosphate kinase: 139946827.

## Reaction sequence 5
Step 1: Pantothenate => D-4'-Phosphopantothenate. ATP + Pantothenate <=> ADP + D-4'-Phosphopantothenate (R03018, EC 2.7.1.33). Catalysed by type II pantothenate kinase: 139940582.
Step 2: D-4'-Phosphopantothenate => (R)-4'-Phosphopantothenoyl-L-cysteine. ATP + D-4'-Phosphopantothenate + L-Cysteine <=> AMP + Diphosphate + (R)-4'-Phosphopantothenoyl-L-cysteine (R04230, EC 6.3.2.51). Catalysed by phosphopantothenate---cysteine ligase (ATP): 139937612.
Step 3: (R)-4'-Phosphopantothenoyl-L-cysteine => Pantetheine 4'-phosphate. (R)-4'-Phosphopantothenoyl-L-cysteine <=> Pantetheine 4'-phosphate + CO2 (R03269, EC 4.1.1.36). Catalysed by phosphopantothenoylcysteine decarboxylase: 139942315.
Step 4: Pantetheine 4'-phosphate => Dephospho-CoA. ATP + Pantetheine 4'-phosphate <=> Diphosphate + Dephospho-CoA (R03035, EC 2.7.7.3). Catalysed by phosphopantetheine adenylyltransferase / dephospho-CoA kinase: 139948856.
Step 5: Dephospho-CoA => CoA. ATP + Dephospho-CoA <=> ADP + CoA (R00130, EC 2.7.1.24). Catalysed by dephospho-CoA kinase: 139948662; phosphopantetheine adenylyltransferase / dephospho-CoA kinase: 139948856.

## Reaction sequence 6
Step 1: Octanoyl-[acp] => [Glycine cleavage system H]-N6-octanoyl-L-lysine. Octanoyl-[acp] + Glycine cleavage system H <=> [Glycine cleavage system H]-N6-octanoyl-L-lysine + Acyl-carrier protein (R12428, EC 2.3.1.181). Catalysed by lipoyl(octanoyl) transferase 2: 139945088.
Step 2: [Glycine cleavage system H]-N6-octanoyl-L-lysine => Dihydrolipoylprotein. [Glycine cleavage system H]-N6-octanoyl-L-lysine + [Fe-S] cluster scaffold protein carrying a [4Fe-4S]2+ cluster + 2 S-Adenosyl-L-methionine + 2 Reduced [2Fe-2S] ferredoxin + 8 H+ <=> Dihydrolipoylprotein + [Fe-S] cluster scaffold protein + 2 Hydrogen sulfide + 4 Fe2+ + 2 L-Methionine + 2 5'-Deoxyadenosine + 2 Oxidized [2Fe-2S] ferredoxin (R12424, EC 2.8.1.8). Catalysed by lipoyl synthase: 139935929.
Step 3: Dihydrolipoylprotein => Enzyme N6-(dihydrolipoyl)lysine. Dihydrolipoylprotein + Lipoyl-carrier protein E2 <=> Glycine cleavage system H + Enzyme N6-(dihydrolipoyl)lysine (R12432, EC 2.3.1.204). Catalysed by lipoyltransferase 1: 139953526.

## Reaction sequence 7
Step 1: L-Glutamate => gamma-L-Glutamyl-L-cysteine. ATP + L-Glutamate + L-Cysteine <=> ADP + Orthophosphate + gamma-L-Glutamyl-L-cysteine (R00894, EC 6.3.2.2). Catalysed by glutamate---cysteine ligase catalytic subunit: 139949697; glutamate---cysteine ligase regulatory subunit: 139948507.
Step 2: gamma-L-Glutamyl-L-cysteine => Glutathione. ATP + gamma-L-Glutamyl-L-cysteine + Glycine <=> ADP + Orthophosphate + Glutathione (R00497, EC 6.3.2.3). Catalysed by glutathione synthase: 139934325.

## Reaction sequence 8 (genes listed for only part of it)
Step 1: L-Glutamate => L-Glutamyl-tRNA(Glu). tRNA(Glu) + L-Glutamate + ATP <=> L-Glutamyl-tRNA(Glu) + Diphosphate + AMP (R05578, EC 6.1.1.17). Catalysed by glutamyl-tRNA synthetase: 139940891; bifunctional glutamyl/prolyl-tRNA synthetase: 139934799.
Step 2: L-Glutamyl-tRNA(Glu) => (S)-4-Amino-5-oxopentanoate. Reaction R04109.
Step 3: (S)-4-Amino-5-oxopentanoate => 5-Aminolevulinate. Reaction R02272.
Step 4: 5-Aminolevulinate => Porphobilinogen. Reaction R00036.
Step 5: Porphobilinogen => Hydroxymethylbilane. 4 Porphobilinogen + H2O <=> Hydroxymethylbilane + 4 Ammonia (R00084, EC 2.5.1.61). Catalysed by hydroxymethylbilane synthase: 139951670.
Step 6: Hydroxymethylbilane => Uroporphyrinogen III. Hydroxymethylbilane <=> Uroporphyrinogen III + H2O (R03165, EC 4.2.1.75). Catalysed by uroporphyrinogen-III synthase: 139940560.
Step 7: Uroporphyrinogen III => Coproporphyrinogen III. Uroporphyrinogen III <=> Coproporphyrinogen III + 4 CO2 (R03197, EC 4.1.1.37). Catalysed by uroporphyrinogen decarboxylase: 139946233.
Step 8: Coproporphyrinogen III => Protoporphyrinogen IX. Coproporphyrinogen III + Oxygen <=> Protoporphyrinogen IX + 2 CO2 + 2 H2O (R03220, EC 1.3.3.3). Catalysed by coproporphyrinogen III oxidase: 139946804.
Step 9: Protoporphyrinogen IX => Protoporphyrin. Protoporphyrinogen IX + 3 Oxygen <=> Protoporphyrin + 3 Hydrogen peroxide (R03222, EC 1.3.3.4). Catalysed by protoporphyrinogen/coproporphyrinogen III oxidase: 139951377.
Step 10: Protoporphyrin => Heme. Protoporphyrin + Fe2+ <=> Heme + 2 H+ (R00310, EC 4.98.1.1). Catalysed by protoporphyrin/coproporphyrin ferrochelatase: 139937842.

## Reaction sequence 9 (genes listed for only part of it)
Step 1: D-Glucose 1-phosphate => UDP-glucose. UTP + D-Glucose 1-phosphate <=> Diphosphate + UDP-glucose (R00289, EC 2.7.7.9). Catalysed by UTP--glucose-1-phosphate uridylyltransferase: 139946104.
Step 2: UDP-glucose => UDP-glucuronate. UDP-glucose + H2O + 2 NAD+ <=> UDP-glucuronate + 2 NADH + 2 H+ (R00286, EC 1.1.1.22). Catalysed by UDPglucose 6-dehydrogenase: 139941366.
Step 3: UDP-glucuronate => beta-D-Glucuronoside. UDP-glucuronate + ROH <=> UDP + beta-D-Glucuronoside (R01383, EC 2.4.1.17). Catalysed by glucuronosyltransferase: 139935262, 139948853.
Step 4: beta-D-Glucuronoside => D-Glucuronate. H2O + beta-D-Glucuronoside <=> D-Glucuronate + Alcohol (R01478, EC 3.2.1.31). Catalysed by beta-glucuronidase: 139938343.
Step 5: D-Glucuronate => L-Gulonate. Reaction R01481.
Step 6: L-Gulonate => L-Gulono-1,4-lactone. L-Gulono-1,4-lactone + H2O <=> L-Gulonate (R02933, EC 3.1.1.17). Catalysed by gluconolactonase: 139948469.
Step 7: L-Gulono-1,4-lactone => Ascorbate. L-Gulono-1,4-lactone + Oxygen <=> L-xylo-Hexulonolactone + Hydrogen peroxide (R03184, EC 1.1.3.8). Catalysed by L-gulonolactone oxidase: 139942546. Then: Ascorbate <=> L-xylo-Hexulonolactone (R00647). Non-enzymatic. Alternatively: L-Gulono-1,4-lactone + Oxygen <=> Ascorbate + Hydrogen peroxide (R10053, EC 1.1.3.8). Catalysed by L-gulonolactone oxidase: 139942546.

## Reaction sequence 10
Step 1: L-Glutamine => Carbamoyl phosphate. 2 ATP + L-Glutamine + HCO3- + H2O <=> 2 ADP + Orthophosphate + L-Glutamate + Carbamoyl phosphate (R00575, EC 6.3.5.5). Catalysed by carbamoyl-phosphate synthase / aspartate carbamoyltransferase / dihydroorotase: 139952766.
Step 2: Carbamoyl phosphate => N-Carbamoyl-L-aspartate. Carbamoyl phosphate + L-Aspartate <=> Orthophosphate + N-Carbamoyl-L-aspartate (R01397, EC 2.1.3.2). Catalysed by carbamoyl-phosphate synthase / aspartate carbamoyltransferase / dihydroorotase: 139952766.
Step 3: N-Carbamoyl-L-aspartate => (S)-Dihydroorotate. (S)-Dihydroorotate + H2O <=> N-Carbamoyl-L-aspartate (R01993, EC 3.5.2.3). Catalysed by carbamoyl-phosphate synthase / aspartate carbamoyltransferase / dihydroorotase: 139952766.
Step 4: (S)-Dihydroorotate => Orotate. (S)-Dihydroorotate + Quinone <=> Orotate + Hydroquinone (R01868, EC 1.3.5.2). Catalysed by dihydroorotate dehydrogenase: 139934952.
Step 5: Orotate + 5-Phospho-alpha-D-ribose 1-diphosphate => Orotidine 5'-phosphate. Orotidine 5'-phosphate + Diphosphate <=> Orotate + 5-Phospho-alpha-D-ribose 1-diphosphate (R01870, EC 2.4.2.10). Catalysed by uridine monophosphate synthetase: 139935727.
Step 6: Orotidine 5'-phosphate => UMP. Orotidine 5'-phosphate <=> UMP + CO2 (R00965, EC 4.1.1.23). Catalysed by uridine monophosphate synthetase: 139935727.

## Reaction sequence 11 (genes listed for only part of it)
Step 1: L-Aspartate => Iminoaspartate. L-Aspartate + NAD+ <=> Iminoaspartate + NADH + H+ (R07410, EC 1.4.1.21). Catalysed by aspartate dehydrogenase: 139938364. Alternatively: L-Aspartate + NADP+ <=> Iminoaspartate + NADPH + H+ (R07407, EC 1.4.1.21). Catalysed by aspartate dehydrogenase: 139938364.
Step 2: Iminoaspartate => Quinolinate. Reaction R04292.
Step 3: Quinolinate => Nicotinate D-ribonucleotide. Reaction R03348 (139939057), as in step 7 of reaction sequence 1.
Step 4: Nicotinate D-ribonucleotide => Deamino-NAD+. Reaction R03005 (139940337), as in step 8 of reaction sequence 1.
Step 5: Deamino-NAD+ => NAD+. Reaction R00257 (139940142), as in step 9 of reaction sequence 1.

## Reaction sequence 12 (genes listed for only part of it)
Step 1: L-Glutamyl-tRNA(Glu) => (S)-4-Amino-5-oxopentanoate. Reaction R04109.
Step 2: (S)-4-Amino-5-oxopentanoate => 5-Aminolevulinate. Reaction R02272.
Step 3: 5-Aminolevulinate => Porphobilinogen. Reaction R00036.
Step 4: Porphobilinogen => Hydroxymethylbilane. Reaction R00084 (139951670), as in step 5 of reaction sequence 8.
Step 5: Hydroxymethylbilane => Uroporphyrinogen III. Reaction R03165 (139940560), as in step 6 of reaction sequence 8.
Step 6: Uroporphyrinogen III => Coproporphyrinogen III. Reaction R03197 (139946233), as in step 7 of reaction sequence 8.
Step 7: Coproporphyrinogen III => Coproporphyrin III. Coproporphyrinogen III + 3 Oxygen <=> Coproporphyrin III + 3 Hydrogen peroxide (R04178, EC 1.3.3.15). Catalysed by protoporphyrinogen/coproporphyrinogen III oxidase: 139951377.
Step 8: Coproporphyrin III => Fe-coproporphyrin III. Fe-coproporphyrin III + 2 H+ <=> Coproporphyrin III + Fe2+ (R11329, EC 4.99.1.9). Catalysed by protoporphyrin/coproporphyrin ferrochelatase: 139937842.
Step 9: Fe-coproporphyrin III => Heme. Reaction R11522.

## Reaction sequence 13 (genes listed for only part of it)
Step 1: Tetrahydrofolate => 5,10-Methylenetetrahydrofolate. Reaction R00945.
Step 2: 5,10-Methylenetetrahydrofolate <=> 5,10-Methenyltetrahydrofolate. 5,10-Methylenetetrahydrofolate + NADP+ <=> 5,10-Methenyltetrahydrofolate + NADPH (R01220, EC 1.5.1.5). Catalysed by methylenetetrahydrofolate dehydrogenase (NADP+) / methenyltetrahydrofolate cyclohydrolase / formyltetrahydrofolate synthetase: 139949439. Alternatively: 5,10-Methylenetetrahydrofolate + NAD+ <=> 5,10-Methenyltetrahydrofolate + NADH (R01218, EC 1.5.1.15). Catalysed by methylenetetrahydrofolate dehydrogenase(NAD+) / 5,10-methenyltetrahydrofolate cyclohydrolase: 139953133.
Step 3: 5,10-Methenyltetrahydrofolate <=> 10-Formyltetrahydrofolate. 5,10-Methenyltetrahydrofolate + H2O <=> 10-Formyltetrahydrofolate + H+ (R01655, EC 3.5.4.9). Catalysed by methylenetetrahydrofolate dehydrogenase (NADP+) / methenyltetrahydrofolate cyclohydrolase / formyltetrahydrofolate synthetase: 139949439; methylenetetrahydrofolate dehydrogenase(NAD+) / 5,10-methenyltetrahydrofolate cyclohydrolase: 139953133.
Step 4: 10-Formyltetrahydrofolate => Tetrahydrofolate. Tetrahydrofolate + Formate + ATP <=> ADP + Orthophosphate + 10-Formyltetrahydrofolate (R00943, EC 6.3.4.3). Catalysed by methylenetetrahydrofolate dehydrogenase (NADP+) / methenyltetrahydrofolate cyclohydrolase / formyltetrahydrofolate synthetase: 139949439.

## Reaction sequence 14
Step 1: Octanoyl-[acp] => [Lipoyl-carrier protein E2]-N6-octanoyl-L-lysine. Octanoyl-[acp] + Lipoyl-carrier protein E2 <=> [Lipoyl-carrier protein E2]-N6-octanoyl-L-lysine + Acyl-carrier protein (R12427, EC 2.3.1.181). Catalysed by lipoyltransferase 1: 139953526.
Step 2: [Lipoyl-carrier protein E2]-N6-octanoyl-L-lysine => Enzyme N6-(dihydrolipoyl)lysine. [Lipoyl-carrier protein E2]-N6-octanoyl-L-lysine + [Fe-S] cluster scaffold protein carrying a [4Fe-4S]2+ cluster + 2 S-Adenosyl-L-methionine + 2 Reduced [2Fe-2S] ferredoxin + 8 H+ <=> Enzyme N6-(dihydrolipoyl)lysine + [Fe-S] cluster scaffold protein + 2 Hydrogen sulfide + 4 Fe2+ + 2 L-Methionine + 2 5'-Deoxyadenosine + 2 Oxidized [2Fe-2S] ferredoxin (R12423, EC 2.8.1.8). Catalysed by lipoyl synthase: 139935929.
Step 3: From the substrate of step 1: Octanoyl-[acp] => [Glycine cleavage system H]-N6-octanoyl-L-lysine. Reaction R12428 (139945088), as in step 1 of reaction sequence 6.
Step 4: [Glycine cleavage system H]-N6-octanoyl-L-lysine => Dihydrolipoylprotein. Reaction R12424 (139935929), as in step 2 of reaction sequence 6.

## Reaction sequence 15 (genes listed for only part of it)
Step 1: GTP => (8S)-3',8-Cyclo-7,8-dihydroguanosine 5'-triphosphate. GTP + S-Adenosyl-L-methionine + Reduced acceptor <=> (8S)-3',8-Cyclo-7,8-dihydroguanosine 5'-triphosphate + 5'-Deoxyadenosine + L-Methionine + Acceptor (R09394, EC 4.1.99.22). Catalysed by GTP 3',8-cyclase / cyclic pyranopterin monophosphate synthase: 139936947.
Step 2: (8S)-3',8-Cyclo-7,8-dihydroguanosine 5'-triphosphate => Precursor Z. (8S)-3',8-Cyclo-7,8-dihydroguanosine 5'-triphosphate + H2O <=> Precursor Z + Diphosphate (R11372, EC 4.6.1.17). Catalysed by GTP 3',8-cyclase / cyclic pyranopterin monophosphate synthase: 139936947.
Step 3: Precursor Z => Molybdopterin. Precursor Z + 2 Thiocarboxy-[sulfur-carrier protein] <=> Molybdopterin + 2 Sulfur-carrier protein (R09395, EC 2.8.1.12). Catalysed by molybdopterin synthase catalytic subunit: 139941339.
Step 4: Molybdopterin => Adenylated molybdopterin. Reaction R09726.
Step 5: Adenylated molybdopterin => Molybdoenzyme molybdenum cofactor. Reaction R09735.

## Further reactions
- Malonyl-[acp] methyl ester => 3-Ketoglutaryl-[acp] methyl ester. Malonyl-[acp] methyl ester + Malonyl-[acyl-carrier protein] <=> 3-Ketoglutaryl-[acp] methyl ester + CO2 + Acyl-carrier protein (R10115, EC 2.3.1.179). Catalysed by 3-oxoacyl-[acyl-carrier-protein] synthase II: 139951691.
- Glutaryl-[acp] methyl ester => 3-Ketopimeloyl-[acp] methyl ester. Glutaryl-[acp] methyl ester + Malonyl-[acyl-carrier protein] <=> 3-Ketopimeloyl-[acp] methyl ester + CO2 + Acyl-carrier protein (R10119, EC 2.3.1.179). Catalysed by 3-oxoacyl-[acyl-carrier-protein] synthase II: 139951691.
- Riboflavin => FMN. ATP + Riboflavin <=> ADP + FMN (R00549, EC 2.7.1.26). Catalysed by riboflavin kinase: 139937174.
- FMN => FAD. ATP + FMN <=> Diphosphate + FAD (R00161, EC 2.7.7.2). Catalysed by FAD synthetase: 139953673.
- Cob(II)yrinate a,c diamide => Adenosyl cobyrinate a,c diamide. 2 ATP + 2 Cob(II)yrinate a,c diamide + [Reduced NADPH---hemoprotein reductase] <=> 2 Triphosphate + 2 Adenosyl cobyrinate a,c diamide + [Oxidized NADPH---hemoprotein reductase] (R12184, EC 2.5.1.17). Catalysed by cob(I)alamin adenosyltransferase: 139938844.
- D-Fructose 6-phosphate => D-Mannose 6-phosphate. D-Mannose 6-phosphate <=> D-Fructose 6-phosphate (R00772, EC 5.3.1.8). Catalysed by mannose-6-phosphate isomerase: 139945618.
- D-Mannose 6-phosphate <=> D-Mannose 1-phosphate (R01818, EC 5.4.2.8). Catalysed by phosphomannomutase: 139944475.
- D-Mannose 1-phosphate => GDP-mannose. GTP + D-Mannose 1-phosphate <=> Diphosphate + GDP-mannose (R00885, EC 2.7.7.13). Catalysed by mannose-1-phosphate guanylyltransferase: 139933847.
- Glycine => 5-Aminolevulinate. Succinyl-CoA + Glycine <=> 5-Aminolevulinate + CoA + CO2 (R00830, EC 2.3.1.37). Catalysed by 5-aminolevulinate synthase: 139933855.
- Dihydropteroate => Dihydrofolate. ATP + Dihydropteroate + L-Glutamate <=> ADP + Orthophosphate + Dihydrofolate (R02237, EC 6.3.2.17). Catalysed by folylpolyglutamate synthase: 139948530.
- 2-Oxo-3-hydroxy-4-phosphobutanoate <=> O-Phospho-4-hydroxy-L-threonine. O-Phospho-4-hydroxy-L-threonine + 2-Oxoglutarate <=> 2-Oxo-3-hydroxy-4-phosphobutanoate + L-Glutamate (R05085, EC 2.6.1.52). Catalysed by phosphoserine aminotransferase: 139937481.
- Pyridoxine phosphate => Pyridoxal phosphate. Pyridoxine phosphate + Oxygen <=> Hydrogen peroxide + Pyridoxal phosphate (R00278, EC 1.4.3.5). Catalysed by pyridoxamine 5'-phosphate oxidase: 139948988.
- Thiamin monophosphate => Thiamine. Thiamin monophosphate + H2O <=> Thiamine + Orthophosphate (R02135, EC 3.1.3.1). Catalysed by alkaline phosphatase: 139950649, 139950687, 139950962, 139950966, 139950991, 139950992.
- Thiamine => Thiamin diphosphate. ATP + Thiamine <=> AMP + Thiamin diphosphate (R00619, EC 2.7.6.2). Catalysed by thiamine pyrophosphokinase: 139937677.
- L-Valine <=> 3-Methyl-2-oxobutanoic acid. L-Valine + 2-Oxoglutarate <=> 3-Methyl-2-oxobutanoic acid + L-Glutamate (R01214, EC 2.6.1.42). Catalysed by branched-chain amino acid aminotransferase: 139953967.
- 3-Aminopropanal => beta-Alanine. 3-Aminopropanal + NAD+ + H2O <=> beta-Alanine + NADH + H+ (R00904, EC 1.2.1.3). Catalysed by aldehyde dehydrogenase (NAD+): 139941353, 139941585.
- 7,8-Dihydroneopterin 3'-triphosphate => 7,8-Dihydroneopterin. 7,8-Dihydroneopterin 3'-triphosphate + 3 H2O <=> 7,8-Dihydroneopterin + 3 Orthophosphate (R04620, EC 3.1.3.1). Catalysed by alkaline phosphatase: 139950649, 139950687, 139950962, 139950966, 139950991, 139950992.
- Phylloquinol => Vitamin K1 epoxide. Gla protein + Vitamin K1 epoxide + H2O <=> Gla protein precursor + Phylloquinol + CO2 + Oxygen (R05144, EC 4.1.1.90). Catalysed by vitamin K-dependent gamma-carboxylase: 139953206.
- Vitamin K1 epoxide => Phylloquinone. Phylloquinone + Oxidized dithiothreitol + H2O <=> Vitamin K1 epoxide + Dithiothreitol (R03511, EC 1.17.4.4). Catalysed by vitamin-K-epoxide reductase (warfarin-sensitive): 139939095.
- Heme => Heme O. Heme + H2O + trans,trans-Farnesyl diphosphate <=> Heme O + Diphosphate (R07411, EC 2.5.1.141). Catalysed by heme o synthase: 139944426.
- Heme O => Heme A. Heme O + H2O + 2 Acceptor <=> Heme A + 2 Reduced acceptor (R07412, EC 1.17.99.9). Catalysed by heme a synthase: 139940894.
- GTP => 7,8-Dihydroneopterin 3'-triphosphate. GTP + H2O <=> 7,8-Dihydroneopterin 3'-triphosphate + Formate (R00424, EC 3.5.4.16). Catalysed by GTP cyclohydrolase IA: 139935821.
- 7,8-Dihydroneopterin 3'-triphosphate => 6-Pyruvoyltetrahydropterin. 7,8-Dihydroneopterin 3'-triphosphate <=> 6-Pyruvoyltetrahydropterin + Triphosphate (R04286, EC 4.2.3.12). Catalysed by 6-pyruvoyltetrahydropterin/6-carboxytetrahydropterin synthase: 139941472.
- 6-Pyruvoyltetrahydropterin => Tetrahydrobiopterin. Tetrahydrobiopterin + 2 NADP+ <=> 6-Pyruvoyltetrahydropterin + 2 NADPH + 2 H+ (R08208, EC 1.1.1.153). Catalysed by sepiapterin reductase: 139940797.
- Menaquinol => 2,3-Epoxymenaquinone. 2,3-Epoxymenaquinone + Gla protein + H2O <=> Menaquinol + Gla protein precursor + CO2 + Oxygen (R09991, EC 4.1.1.90). Catalysed by vitamin K-dependent gamma-carboxylase: 139953206.
- 2,3-Epoxymenaquinone => Menaquinone. 2,3-Epoxymenaquinone + Dithiothreitol <=> Menaquinone + Oxidized dithiothreitol + H2O (R09992, EC 1.17.4.4). Catalysed by vitamin-K-epoxide reductase (warfarin-sensitive): 139939095.
- Tetrahydrofolate <=> THF-L-glutamate. ATP + Tetrahydrofolate + L-Glutamate <=> ADP + Orthophosphate + THF-L-glutamate (R00942, EC 6.3.2.17). Catalysed by folylpolyglutamate synthase: 139948530.
- Enzyme N6-(dihydrolipoyl)lysine <=> Enzyme N6-(lipoyl)lysine. Enzyme N6-(dihydrolipoyl)lysine + NAD+ <=> Enzyme N6-(lipoyl)lysine + NADH + H+ (R07618, EC 1.8.1.4). Catalysed by dihydrolipoyl dehydrogenase: 139951567.
- beta-Carotene => Retinal. beta-Carotene + Oxygen <=> 2 Retinal (R00032, EC 1.13.11.63). Catalysed by beta-carotene 15,15'-dioxygenase: 139950867.
- Pyridoxal <=> Pyridoxal phosphate. Pyridoxal phosphate + H2O <=> Pyridoxal + Orthophosphate (R00173, EC 3.1.3.74). Catalysed by pyridoxal phosphate phosphatase PHOSPHO2: 139948832.
- Pyridoxal <=> Pyridoxal phosphate. ATP + Pyridoxal <=> ADP + Pyridoxal phosphate (R00174, EC 2.7.1.35). Catalysed by pyridoxine kinase: 139947222.
- Nicotinate => Nicotinate D-ribonucleotide. Nicotinate D-ribonucleotide + Diphosphate + ADP + Orthophosphate <=> Nicotinate + 5-Phospho-alpha-D-ribose 1-diphosphate + ATP + H2O + H+ (R01724, EC 6.3.4.21). Catalysed by nicotinate phosphoribosyltransferase: 139949704.
- Cob(I)alamin => Cobamide coenzyme. ATP + Cob(I)alamin <=> Triphosphate + Cobamide coenzyme (R01492, EC 2.5.1.17). Catalysed by cob(I)alamin adenosyltransferase: 139938844.
- Pyridoxine <=> Pyridoxine phosphate. ATP + Pyridoxine <=> ADP + Pyridoxine phosphate (R01909, EC 2.7.1.35). Catalysed by pyridoxine kinase: 139947222.
- Pyridoxine <=> Pyridoxine phosphate. Pyridoxine + Orthophosphate <=> Pyridoxine phosphate + H2O (R01911, EC 3.1.3.74). Catalysed by pyridoxal phosphate phosphatase PHOSPHO2: 139948832.
- L-Cysteine => [Enzyme]-S-sulfanylcysteine. [Enzyme]-cysteine + L-Cysteine <=> [Enzyme]-S-sulfanylcysteine + L-Alanine (R07460, EC 2.8.1.7). Catalysed by cysteine desulfurase: 139934415.
- Retinol <=> Retinal. Retinol + NADP+ <=> Retinal + NADPH + H+ (R08379, EC 1.1.1.300). Catalysed by retinol dehydrogenase 13: 139947417.
- THF-polyglutamate <=> THF-polyglutamate. ATP + THF-polyglutamate(n) + L-Glutamate <=> ADP + Orthophosphate + THF-polyglutamate(n+1) (R04241, EC 6.3.2.17). Catalysed by folylpolyglutamate synthase: 139948530.

Name of this pathway: Biosynthesis of cofactors - Asterias amurensis (Northern Pacific seastar)
KEGG pathway aamu01240
Class: Pathway map

## Modules complete in this genome
- Ubiquinone biosynthesis, eukaryotes, 4-hydroxybenzoate + polyprenyl-PP => ubiquinone (M00128)
- Adenine ribonucleotide biosynthesis, IMP => ADP,ATP (M00049)
- Pyrimidine ribonucleotide biosynthesis, UMP => UDP/UTP,CDP/CTP (M00052)
- Glutathione biosynthesis, glutamate => glutathione (M00118)
- Coenzyme A biosynthesis, pantothenate => CoA (M00120)
- Tetrahydrobiopterin biosynthesis, GTP => BH4 (M00842)
- Lipoic acid biosynthesis, eukaryotes, octanoyl-ACP => dihydrolipoyl-H (M00882)
- Lipoic acid biosynthesis, animals and bacteria, octanoyl-ACP => dihydrolipoyl-H => dihydrolipoyl-E2 (M00883)
- NAD biosynthesis, tryptophan => quinolinate => NAD (M00912)
